The Consensus Genome-Scale Metabolic Model of Yeast (saranicolesousa/S4WC): Carnitine metabolism
Organism: Saccharomyces cerevisiae S288C
3 reactions and 3 genes.

1. carnitine O-acetyltransferase, EC 2.3.1.7
   (R)-carnitine + acetyl-CoA => CoA + O-acetylcarnitine  (cytoplasm)
   Genes: YAT1 or YAT2
   Evidence: PMID 11329169
   KEGG R02396; MetaNetX MNXR96926
   Note: Only active if growth medium contains carnitine Closed in the default model.

2. carnitine O-acetyltransferase, EC 2.3.1.7
   (R)-carnitine + acetyl-CoA => CoA + O-acetylcarnitine  (peroxisome)
   Genes: CAT2
   KEGG R02396; MetaNetX MNXR96926

3. carnitine O-acetyltransferase, EC 2.3.1.7
   CoA + O-acetylcarnitine => (R)-carnitine + acetyl-CoA  (mitochondrion)
   Genes: CAT2
   KEGG R02396; MetaNetX MNXR96926